The Consensus Genome-Scale Metabolic Model of Yeast (hongzhonglu/digital_cell_course): Pyruvate metabolism
Organism: Saccharomyces cerevisiae S288C
13 reactions and 18 genes.

1. (R)-lactate:ferricytochrome-c 2-oxidoreductase, EC 1.1.2.4, 1.1.99.-
   (R)-lactate [cytoplasm] + 2 ferricytochrome c [mitochondrion] -> 2 ferrocytochrome c [mitochondrion] + pyruvate [cytoplasm]
   Genes: (DLD1 and CYC7) or (DLD1 and CYC1) or (CYC7 and DLD3) or (DLD3 and CYC1)
   KEGG R00197; MetaNetX MNXR138960
   Note: MetaNetX ID curated (PR #220)

2. pyruvate carboxylase, EC 6.4.1.1
   ATP + bicarbonate + pyruvate -> ADP + H+ + oxaloacetate + phosphate  (cytoplasm)
   Genes: PYC2 or PYC1
   KEGG R00344; MetaNetX MNXR102391

3. acetyl-CoA synthetase, EC 6.2.1.1
   acetate + ATP + CoA -> acetyl-CoA + AMP + diphosphate  (cytoplasm)
   Genes: ACS1 or ACS2
   Evidence: PMID 8910545
   KEGG R00235; MetaNetX MNXR95413

4. aldehyde dehydrogenase (acetylaldehyde, NADP), EC 1.2.1.5
   acetaldehyde + H2O + NADP(+) -> acetate + 2 H+ + NADPH  (mitochondrion)
   Genes: ALD5 or ALD4
   Evidence: PMID 15256563
   KEGG R00711; MetaNetX MNXR95750

5. homocitrate synthase, EC 2.3.3.14
   2-oxoglutarate + acetyl-CoA + H2O -> CoA + H+ + homocitrate  (nucleus)
   Genes: LYS21 or LYS20
   KEGG R00271; MetaNetX MNXR141692
   Note: MetaNetX ID curated (PR #220)

6. L-lactaldehyde:NADP+ 1-oxidoreductase, EC 1.1.1.-, 1.1.1.21, 1.1.1.265, 1.1.1.283
   H+ + methylglyoxal + NADPH -> (S)-lactaldehyde + NADP(+)  (cytoplasm)
   Genes: GRE3 or GRE2
   Evidence: PMID 12722185
   KEGG R02260; MetaNetX MNXR101010

7. lactaldehyde dehydrogenase
   (S)-lactaldehyde + H2O + NAD -> (S)-lactate + 2 H+ + NADH  (cytoplasm)
   Genes: GRE2
   Evidence: PMID 3908097
   KEGG R01446; MetaNetX MNXR101018

8. (S)-lactate:ferricytochrome-c 2-oxidoreductase, EC 1.1.2.3
   (S)-lactate [cytoplasm] + 2 ferricytochrome c [mitochondrion] -> 2 ferrocytochrome c [mitochondrion] + pyruvate [cytoplasm]
   Genes: (CYC7 and CYB2) or (CYC1 and CYB2)
   KEGG R00196; MetaNetX MNXR138959
   Note: MetaNetX ID curated (PR #220)

9. lactoylglutathione lyase, EC 4.4.1.5
   glutathione + methylglyoxal -> (R)-S-lactoylglutathione  (cytoplasm)
   Genes: GLO1
   KEGG R02530; MetaNetX MNXR100355

10. malic enzyme (NAD), EC 1.1.1.38
   (S)-malate + NAD -> CO2 + NADH + pyruvate  (mitochondrion)
   Genes: MAE1
   Evidence: PMID 9603875, 15491864, 22851014
   KEGG R00214; MetaNetX MNXR101446

11. (R)-2-hydroxyglutarate:pyruvate oxidoreductase, EC 1.1.99.40
   pyruvate + 2-hydroxyglutarate -> (R)-lactate + 2-oxoglutarate  (mitochondrion)
   Genes: DLD2 or DLD3
   Rhea 51608; KEGG R11593; MetaNetX MNXR169718

12. homocitrate synthase, EC 2.3.3.14
   2-oxoglutarate + acetyl-CoA + H2O -> CoA + H+ + homocitrate  (mitochondrion)
   Genes: LYS21 or LYS20
   KEGG R00271; MetaNetX MNXR141692
   Note: MetaNetX ID curated (PR #220)

13. malic enzyme (NADP), EC 1.1.1.38
   (S)-malate + NADP(+) -> CO2 + NADPH + pyruvate  (mitochondrion)
   Genes: MAE1
   Evidence: PMID 9603875, 15491864, 22851014
   KEGG R00214; MetaNetX MNXR101446

Genes: DLD1, CYC7, CYC1, DLD3, CYB2, ACS1, ACS2, ALD5, ALD4, LYS21, LYS20, GRE3, GRE2, GLO1, MAE1, PYC2, PYC1, DLD2